# Microbial metabolism in diverse environments - Nitrospira defluvii (part 2 of 2)
KEGG pathway nde01120
Organism: Nitrospira defluvii (Prokaryotes > Bacteria > Nitrospirota > Nitrospira)
The steps and any description are KEGG's general ones. This genome's genes are matched to them by orthology.

## Further reactions
  D-Fructose 6-phosphate <=> D-Fructose 1,6-bisphosphate. ATP + D-Fructose 6-phosphate <=> ADP + D-Fructose 1,6-bisphosphate (R00756, EC 2.7.1.11). Catalysed by 6-phosphofructokinase 1: NIDE4287; ATP-dependent phosphofructokinase / diphosphate-dependent phosphofructokinase: pfkA (NIDE3182).
  2-Oxo-2,3-dihydrofuran-5-acetate <=> 3-Oxoadipate. 2-Oxo-2,3-dihydrofuran-5-acetate + H2O <=> 3-Oxoadipate (R02991, EC 3.1.1.24). Catalysed by 3-oxoadipate enol-lactonase: NIDE2599.
  Benzyl alcohol <=> Benzaldehyde. Benzyl alcohol + NAD+ <=> Benzaldehyde + NADH + H+ (R01763, EC 1.1.1.90). Catalysed by aryl-alcohol dehydrogenase: xylB.
  Nitrite <=> Nitric oxide. Nitric oxide + H2O + Ferricytochrome c <=> Nitrite + Ferrocytochrome c + H+ (R00783, EC 1.7.2.1). Catalysed by nitrite reductase (NO-forming): NIDE2534, nirK (NIDE4252).
  Nitrite <=> Nitric oxide. Nitric oxide + H2O + Oxidized azurin <=> Nitrite + Reduced azurin + H+ (R00785, EC 1.7.2.1). Catalysed by nitrite reductase (NO-forming): NIDE2534, nirK.
  Nitrate <=> Nitrite. Nitrate + Hydroquinone <=> Nitrite + Quinone + H2O (R09497, EC 1.7.5.1). Catalysed by nitrate reductase / nitrite oxidoreductase, alpha subunit: nxrA1, nxrA2; nitrate reductase / nitrite oxidoreductase, beta subunit: nxrB1, nxrB2.
  Nitrite <=> Ammonia. Ammonia + 2 H2O + 6 Ferricytochrome c <=> Nitrite + 6 Ferrocytochrome c + 6 H+ (R05712, EC 1.7.2.2). Catalysed by cytochrome c nitrite reductase small subunit: NIDE3339.
  Thiosulfate <=> Tetrathionate. 2 Thiosulfate + 2 Ferricytochrome c <=> Tetrathionate + 2 Ferrocytochrome c (R00029, EC 1.8.2.2). Catalysed by thiosulfate dehydrogenase: NIDE3886.
  Acetate <=> Acetyl-CoA. ATP + Acetate + CoA <=> ADP + Acetyl-CoA + Orthophosphate (R00229, EC 6.2.1.13). Catalysed by acetate---CoA ligase (ADP-forming): NIDE3866.
  Glycolate <=> Glyoxylate. Glycolate + NAD+ <=> Glyoxylate + NADH + H+ (R00717, EC 1.1.1.26). Catalysed by glyoxylate reductase: ghrB.
  Pyruvate <=> Phosphoenolpyruvate. ATP + Pyruvate <=> ADP + Phosphoenolpyruvate (R00200, EC 2.7.1.40). Catalysed by pyruvate kinase: pykF (NIDE2807), pykA (NIDE4286).
  Phosphoenolpyruvate <=> 3-Phosphonopyruvate (R00661, EC 5.4.2.9). Catalysed by phosphoenolpyruvate phosphomutase: NIDE2903.
  3-Phosphonopyruvate <=> Phosphonoacetaldehyde. 3-Phosphonopyruvate <=> Phosphonoacetaldehyde + CO2 (R04053, EC 4.1.1.82). Catalysed by phosphonopyruvate decarboxylase: ppd (NIDE2902).
  Pyruvate <=> Acetyl-CoA. Pyruvate + CoA + NAD+ <=> Acetyl-CoA + CO2 + NADH + H+ (R00209, EC 1.2.1.104). Catalysed by pyruvate dehydrogenase E1 component subunit alpha: pdhA (NIDE3852), pdhA (NIDE3953); pyruvate dehydrogenase E1 component subunit beta: pdhB (NIDE3853), pdhB (NIDE3952); dihydrolipoyl dehydrogenase: lpd (NIDE2727); pyruvate dehydrogenase E2 component (dihydrolipoyllysine-residue acetyltransferase): NIDE3854, pdhC (NIDE3951).
  (S)-3-Hydroxybutanoyl-CoA <=> Acetoacetyl-CoA. (S)-3-Hydroxybutanoyl-CoA + NADP+ <=> Acetoacetyl-CoA + NADPH + H+ (R01976, EC 1.1.1.157). Catalysed by 3-hydroxybutyryl-CoA dehydrogenase: paaH.
  L-Glutamate <=> L-Glutamine. 2 L-Glutamate + 2 Oxidized ferredoxin <=> L-Glutamine + 2-Oxoglutarate + 2 Reduced ferredoxin + 2 H+ (R00021, EC 1.4.7.1). Catalysed by glutamate synthase (ferredoxin): gltB (NIDE3384).
  L-Glutamate <=> L-Glutamine. 2 L-Glutamate + NADP+ <=> L-Glutamine + 2-Oxoglutarate + NADPH + H+ (R00114, EC 1.4.1.13). Catalysed by glutamate synthase (NADPH) small chain: gltD.
  L-Glutamate <=> 2-Oxoglutarate. L-Glutamate + NAD+ + H2O <=> 2-Oxoglutarate + Ammonia + NADH + H+ (R00243, EC 1.4.1.3). Catalysed by glutamate dehydrogenase (NAD(P)+): gdhA.
  2-Oxoglutarate <=> Succinyl-CoA. 2-Oxoglutarate + CoA + NAD+ <=> Succinyl-CoA + CO2 + NADH + H+ (R08549, EC 1.2.1.105). Catalysed by dihydrolipoyl dehydrogenase: lpd.
  L-Glutamate <=> L-Glutamyl-tRNA(Glu). tRNA(Glu) + L-Glutamate + ATP <=> L-Glutamyl-tRNA(Glu) + Diphosphate + AMP (R05578, EC 6.1.1.17). Catalysed by glutamyl-tRNA synthetase: gltX (NIDE4019).
  L-Glutamyl-tRNA(Glu) <=> (S)-4-Amino-5-oxopentanoate. L-Glutamyl-tRNA(Glu) + NADPH + H+ <=> (S)-4-Amino-5-oxopentanoate + tRNA(Glu) + NADP+ (R04109, EC 1.2.1.70). Catalysed by glutamyl-tRNA reductase: hemA (NIDE2745).
  (S)-4-Amino-5-oxopentanoate <=> 5-Aminolevulinate. 5-Aminolevulinate <=> (S)-4-Amino-5-oxopentanoate (R02272, EC 5.4.3.8). Catalysed by glutamate-1-semialdehyde 2,1-aminomutase: hemL (NIDE4293).
  5-Aminolevulinate <=> Porphobilinogen. 2 5-Aminolevulinate <=> Porphobilinogen + 2 H2O (R00036, EC 4.2.1.24). Catalysed by porphobilinogen synthase: hemB (NIDE2741).
  Porphobilinogen <=> Hydroxymethylbilane. 4 Porphobilinogen + H2O <=> Hydroxymethylbilane + 4 Ammonia (R00084, EC 2.5.1.61). Catalysed by hydroxymethylbilane synthase: hemC (NIDE2744).
  Hydroxymethylbilane <=> Uroporphyrinogen III. Hydroxymethylbilane <=> Uroporphyrinogen III + H2O (R03165, EC 4.2.1.75). Catalysed by uroporphyrinogen-III synthase: NIDE4176; uroporphyrinogen III methyltransferase / synthase: cobA_hemD (NIDE2103), hemD (NIDE2743).
  Uroporphyrinogen III <=> Precorrin 2. 2 S-Adenosyl-L-methionine + Uroporphyrinogen III <=> 2 S-Adenosyl-L-homocysteine + Precorrin 2 (R03194, EC 2.1.1.107). Catalysed by uroporphyrinogen III methyltransferase / synthase: cobA_hemD, hemD.
  3-Phospho-D-glycerate <=> 3-Phosphonooxypyruvate. 3-Phospho-D-glycerate + NAD+ <=> 3-Phosphonooxypyruvate + NADH + H+ (R01513, EC 1.1.1.95). Catalysed by D-3-phosphoglycerate dehydrogenase / 2-oxoglutarate reductase: serA (NIDE3443).
  D-Fructose 6-phosphate <=> D-Erythrose 4-phosphate. D-Fructose 6-phosphate + Orthophosphate <=> Acetyl phosphate + D-Erythrose 4-phosphate + H2O (R00761, EC 4.1.2.22). Catalysed by xylulose-5-phosphate/fructose-6-phosphate phosphoketolase: xfp (NIDE3515).
  D-Fructose 6-phosphate <=> D-Fructose 1,6-bisphosphate. Diphosphate + D-Fructose 6-phosphate <=> Orthophosphate + D-Fructose 1,6-bisphosphate (R00764, EC 2.7.1.90). Catalysed by ATP-dependent phosphofructokinase / diphosphate-dependent phosphofructokinase: pfkA.
  D-Ribose 5-phosphate <=> 5-Phospho-alpha-D-ribose 1-diphosphate. ATP + D-Ribose 5-phosphate <=> AMP + 5-Phospho-alpha-D-ribose 1-diphosphate (R01049, EC 2.7.6.1). Catalysed by ribose-phosphate pyrophosphokinase: prsA (NIDE0781).
  D-Lysine <=> 6-Amino-2-oxohexanoate. D-Lysine + 2-Oxo acid <=> 6-Amino-2-oxohexanoate + D-Amino acid (R02851, EC 2.6.1.21). Catalysed by D-alanine transaminase: dat (NIDE4136).
  L-Serine <=> O-Acetyl-L-serine. L-Serine + Acetyl-CoA <=> O-Acetyl-L-serine + CoA (R00586, EC 2.3.1.30). Catalysed by serine O-acetyltransferase: NIDE2398, cysE (NIDE2975), NIDE3328.
  Hydrogen sulfide + O-Acetyl-L-serine <=> Acetate + L-Cysteine. O-Acetyl-L-serine + Hydrogen sulfide <=> L-Cysteine + Acetate (R00897, EC 2.5.1.47). Catalysed by cysteine synthase: cysK (NIDE1821).
  L-Serine <=> 5,10-Methylenetetrahydromethanopterin. L-Serine + 5,6,7,8-Tetrahydromethanopterin <=> 5,10-Methylenetetrahydromethanopterin + Glycine + H2O (R09099, EC 2.1.2.1). Catalysed by glycine hydroxymethyltransferase: glyA.
  2-Phospho-D-glycerate <=> 3-Phospho-D-glycerate (R01518, EC 5.4.2.11, 5.4.2.12). Catalysed by 2,3-bisphosphoglycerate-dependent phosphoglycerate mutase: gpmA (NIDE0478); 2,3-bisphosphoglycerate-independent phosphoglycerate mutase: apgM (NIDE4112).
  alpha-D-Glucose 6-phosphate <=> beta-D-Fructose 6-phosphate (R02740, EC 5.3.1.9). Catalysed by glucose-6-phosphate isomerase: NIDE0356.
  Homogentisate <=> 4-Maleylacetoacetate. Homogentisate + Oxygen <=> 4-Maleylacetoacetate (R02519, EC 1.13.11.5). Catalysed by homogentisate 1,2-dioxygenase: NIDE3110.
  Formate <=> CO2. Formate + NAD+ <=> H+ + CO2 + NADH (R00519, EC 1.17.1.9). Catalysed by formate dehydrogenase major subunit: fdsA (NIDE1932); formate dehydrogenase iron-sulfur subunit: fdsB (NIDE1931).
  2,3-Dihydroxytoluene <=> 2-Hydroxy-6-keto-2,4-heptadienoate. 2,3-Dihydroxytoluene + Oxygen <=> 2-Hydroxy-6-keto-2,4-heptadienoate (R04089, EC 1.13.11.2). Catalysed by catechol 2,3-dioxygenase: NIDE0016.
  4-Cresol <=> 4-Hydroxybenzaldehyde. 4-Cresol + 4 Oxidized azurin + H2O <=> 4-Hydroxybenzaldehyde + 4 Reduced azurin + 4 H+ (R02675, EC 1.17.9.1). Catalysed by 4-cresol dehydrogenase (hydroxylating) flavoprotein subunit: pchF (NIDE0022).
  D-Gluconic acid <=> 6-Phospho-D-gluconate. ATP + D-Gluconic acid <=> ADP + 6-Phospho-D-gluconate (R01737, EC 2.7.1.12). Catalysed by gluconokinase: gntK (NIDE3654).
  L-Aspartate 4-semialdehyde <=> (2S,4S)-4-Hydroxy-2,3,4,5-tetrahydrodipicolinate. L-Aspartate 4-semialdehyde + Pyruvate <=> (2S,4S)-4-Hydroxy-2,3,4,5-tetrahydrodipicolinate + H2O (R10147, EC 4.3.3.7). Catalysed by 4-hydroxy-tetrahydrodipicolinate synthase: dapA (NIDE0489).
  3-Hydroxypimeloyl-CoA <=> 3-Oxopimeloyl-CoA. 3-Hydroxypimeloyl-CoA + NAD+ <=> 3-Oxopimeloyl-CoA + NADH + H+ (R05305, EC 1.1.1.35). Catalysed by 3-hydroxyacyl-CoA dehydrogenase / enoyl-CoA hydratase / 3-hydroxybutyryl-CoA epimerase: NIDE3103.
  5-Hydroxyisourate <=> 5-Hydroxy-2-oxo-4-ureido-2,5-dihydro-1H-imidazole-5-carboxylate. 5-Hydroxyisourate + H2O <=> 5-Hydroxy-2-oxo-4-ureido-2,5-dihydro-1H-imidazole-5-carboxylate (R06601, EC 3.5.2.17). Catalysed by 5-hydroxyisourate hydrolase: yedX (NIDE0054).
  Ammonia <=> L-Glutamine. ATP + L-Glutamate + Ammonia <=> ADP + Orthophosphate + L-Glutamine (R00253, EC 6.3.1.2). Catalysed by glutamine synthetase: glnA (NIDE1363).
  Hydrogen sulfide <=> Polysulfide. n Hydrogen sulfide + n Quinone <=> Polysulfide + n Hydroquinone (R10152, EC 1.8.5.4). Catalysed by sulfide:quinone oxidoreductase: sqr (NIDE3925).
  Thiosulfate <=> Sulfite. Thiosulfate + Cyanide ion <=> Sulfite + Thiocyanate (R01931, EC 2.8.1.1). Catalysed by thiosulfate/3-mercaptopyruvate sulfurtransferase: NIDE3220.
  D-Glucose 1-phosphate <=> UDP-glucose. UTP + D-Glucose 1-phosphate <=> Diphosphate + UDP-glucose (R00289, EC 2.7.7.9). Catalysed by UTP--glucose-1-phosphate uridylyltransferase: galU (NIDE3045).
  UDP-glucose <=> UDP-glucuronate. UDP-glucose + H2O + 2 NAD+ <=> UDP-glucuronate + 2 NADH + 2 H+ (R00286, EC 1.1.1.22). Catalysed by UDPglucose 6-dehydrogenase: udg (NIDE2887), udg (NIDE4145).
  O-Phospho-L-serine <=> L-Serine. O-Phospho-L-serine + H2O <=> L-Serine + Orthophosphate (R00582, EC 3.1.3.3). Catalysed by phosphoserine / homoserine phosphotransferase: thrH (NIDE4070).
  Ethanol <=> Acetaldehyde. Ethanol + NADP+ <=> Acetaldehyde + NADPH + H+ (R00746, EC 1.1.1.2). Catalysed by alcohol dehydrogenase (NADP+): adhC (NIDE4251).
  D-Fructose 1-phosphate <=> Glycerone phosphate. D-Fructose 1-phosphate <=> Glycerone phosphate + D-Glyceraldehyde (R02568, EC 4.1.2.13). Catalysed by fructose 1,6-bisphosphate aldolase/phosphatase: fbpV; fructose-bisphosphate aldolase, class I: fbaB.
  alpha-D-Glucose <=> beta-D-Glucose (R01602, EC 5.1.3.3). Catalysed by aldose 1-epimerase: NIDE3181.
  beta-D-Glucose <=> beta-D-Glucose 6-phosphate. ATP + beta-D-Glucose <=> ADP + beta-D-Glucose 6-phosphate (R01600, EC 2.7.1.2). Catalysed by glucokinase: glk (NIDE0354).
  alpha-D-Glucose <=> alpha-D-Glucose 6-phosphate. ATP + alpha-D-Glucose <=> ADP + alpha-D-Glucose 6-phosphate (R01786, EC 2.7.1.2). Catalysed by glucokinase: glk.
  D-Glucose 1-phosphate <=> alpha-D-Glucose 6-phosphate (R00959, EC 5.4.2.2). Catalysed by phosphoglucomutase: pgm (NIDE2083); phosphomannomutase / phosphoglucomutase: manB_pgm (NIDE2983).
  Benzoyl phosphate <=> Benzoate. Benzoyl phosphate + H2O <=> Benzoate + Orthophosphate (R01421, EC 3.6.1.7). Catalysed by acylphosphatase: acyP (NIDE1245).
  L-Homoserine <=> O-Phospho-L-homoserine. ATP + L-Homoserine <=> ADP + O-Phospho-L-homoserine (R01771, EC 2.7.1.39). Catalysed by phosphoserine / homoserine phosphotransferase: thrH.
  O-Phospho-L-homoserine <=> L-Threonine. O-Phospho-L-homoserine + H2O <=> L-Threonine + Orthophosphate (R01466, EC 4.2.3.1). Catalysed by threonine synthase: thrC1 (NIDE1819), thrC2 (NIDE4113).
  L-Threonine <=> Glycine. L-Threonine <=> Glycine + Acetaldehyde (R00751, EC 4.1.2.48). Catalysed by threonine aldolase: ltaE (NIDE2207).
  L-Homoserine <=> L-Aspartate 4-semialdehyde. L-Homoserine + NAD+ <=> L-Aspartate 4-semialdehyde + NADH + H+ (R01773, EC 1.1.1.3). Catalysed by homoserine dehydrogenase: hom (NIDE4114).
  L-Homoserine <=> L-Aspartate 4-semialdehyde. L-Homoserine + NADP+ <=> L-Aspartate 4-semialdehyde + NADPH + H+ (R01775, EC 1.1.1.3). Catalysed by homoserine dehydrogenase: hom.
  LL-2,6-Diaminoheptanedioate <=> meso-2,6-Diaminoheptanedioate (R02735, EC 5.1.1.7). Catalysed by diaminopimelate epimerase: dapF (NIDE0596).
  meso-2,6-Diaminoheptanedioate <=> L-Lysine. meso-2,6-Diaminoheptanedioate <=> L-Lysine + CO2 (R00451, EC 4.1.1.20). Catalysed by diaminopimelate decarboxylase: lysA (NIDE0488).
  3-Hydroxy-3-(4-methylpent-3-en-1-yl)glutaryl-CoA <=> 7-Methyl-3-oxo-6-octenoyl-CoA. 3-Hydroxy-3-(4-methylpent-3-en-1-yl)glutaryl-CoA <=> 7-Methyl-3-oxo-6-octenoyl-CoA + Acetate (R08090, EC 4.1.3.4). Catalysed by hydroxymethylglutaryl-CoA lyase: mvaB (NIDE3123).
  (2E)-5-Methylhexa-2,4-dienoyl-CoA <=> 3-Hydroxy-5-methylhex-4-enoyl-CoA. (2E)-5-Methylhexa-2,4-dienoyl-CoA + H2O <=> 3-Hydroxy-5-methylhex-4-enoyl-CoA (R08093, EC 4.2.1.17). Catalysed by 3-hydroxyacyl-CoA dehydrogenase / enoyl-CoA hydratase / 3-hydroxybutyryl-CoA epimerase: NIDE3103.
  3-Hydroxy-5-methylhex-4-enoyl-CoA <=> 5-Methyl-3-oxo-4-hexenoyl-CoA. 3-Hydroxy-5-methylhex-4-enoyl-CoA + NAD+ <=> 5-Methyl-3-oxo-4-hexenoyl-CoA + NADH + H+ (R08094, EC 1.1.1.35). Catalysed by 3-hydroxyacyl-CoA dehydrogenase / enoyl-CoA hydratase / 3-hydroxybutyryl-CoA epimerase: NIDE3103.
  2-Aminoethylphosphonate <=> Phosphonoacetaldehyde. 2-Aminoethylphosphonate + Pyruvate <=> Phosphonoacetaldehyde + L-Alanine (R04152, EC 2.6.1.37). Catalysed by 2-aminoethylphosphonate-pyruvate transaminase: phnW (NIDE0734).
  2,3,4,5-Tetrahydrodipicolinate <=> (2S,4S)-4-Hydroxy-2,3,4,5-tetrahydrodipicolinate. 2,3,4,5-Tetrahydrodipicolinate + NAD+ + H2O <=> (2S,4S)-4-Hydroxy-2,3,4,5-tetrahydrodipicolinate + NADH + H+ (R04198, EC 1.17.1.8). Catalysed by 4-hydroxy-tetrahydrodipicolinate reductase: dapB (NIDE0490).
  2,3,4,5-Tetrahydrodipicolinate <=> (2S,4S)-4-Hydroxy-2,3,4,5-tetrahydrodipicolinate. 2,3,4,5-Tetrahydrodipicolinate + NADP+ + H2O <=> (2S,4S)-4-Hydroxy-2,3,4,5-tetrahydrodipicolinate + NADPH + H+ (R04199, EC 1.17.1.8). Catalysed by 4-hydroxy-tetrahydrodipicolinate reductase: dapB.
  Protoanemonin <=> cis-Acetylacrylate. Protoanemonin + H2O <=> cis-Acetylacrylate (R05510, EC 3.1.1.45). Catalysed by carboxymethylenebutenolidase: NIDE2255.
  N-Succinyl-LL-2,6-diaminoheptanedioate <=> N-Succinyl-2-L-amino-6-oxoheptanedioate. N-Succinyl-LL-2,6-diaminoheptanedioate + 2-Oxoglutarate <=> N-Succinyl-2-L-amino-6-oxoheptanedioate + L-Glutamate (R04475, EC 2.6.1.17). Catalysed by acetylornithine/N-succinyldiaminopimelate aminotransferase: argD (NIDE0483).
  cis-4-Carboxymethylenebut-2-en-4-olide <=> 2-Maleylacetate. cis-4-Carboxymethylenebut-2-en-4-olide + H2O <=> 2-Maleylacetate (R03893, EC 3.1.1.45). Catalysed by carboxymethylenebutenolidase: NIDE2255.
  3-Sulfocatechol <=> 2-Hydroxymuconate. 3-Sulfocatechol + Oxygen + H2O <=> 2-Hydroxymuconate + Sulfite (R07795, EC 1.13.11.2). Catalysed by catechol 2,3-dioxygenase: NIDE0016.
  3-Vinylcatechol <=> 2-Hydroxy-6-oxoocta-2,4,7-trienoate. 3-Vinylcatechol + Oxygen <=> 2-Hydroxy-6-oxoocta-2,4,7-trienoate (R05404, EC 1.13.11.2). Catalysed by catechol 2,3-dioxygenase: NIDE0016.
  4-Chlorocatechol <=> 5-Chloro-2-hydroxymuconic semialdehyde. 4-Chlorocatechol + Oxygen <=> 5-Chloro-2-hydroxymuconic semialdehyde (R05406, EC 1.13.11.2). Catalysed by catechol 2,3-dioxygenase: NIDE0016.
  cis-2-Chloro-4-carboxymethylenebut-2-en-1,4-olide <=> 2-Chloromaleylacetate. cis-2-Chloro-4-carboxymethylenebut-2-en-1,4-olide + H2O <=> 2-Chloromaleylacetate (R05511, EC 3.1.1.45). Catalysed by carboxymethylenebutenolidase: NIDE2255.
  trans-4-Carboxymethylenebut-2-en-4-olide <=> 2-Maleylacetate. trans-4-Carboxymethylenebut-2-en-4-olide + H2O <=> 2-Maleylacetate (R06838, EC 3.1.1.45). Catalysed by carboxymethylenebutenolidase: NIDE2255.
  2,5-Dichloro-carboxymethylenebut-2-en-4-olide <=> 2,5-Dichloro-4-oxohex-2-enedioate. 2,5-Dichloro-carboxymethylenebut-2-en-4-olide + H2O <=> 2,5-Dichloro-4-oxohex-2-enedioate (R06835, EC 3.1.1.45). Catalysed by carboxymethylenebutenolidase: NIDE2255.
  2,4-Diamino-6-nitrotoluene <=> 2,4-Diamino-6-hydroxylaminotoluene (R08034, EC 1.2.7.1). Catalysed by pyruvate ferredoxin oxidoreductase alpha subunit: forA, porA, vorA; pyruvate ferredoxin oxidoreductase beta subunit: forB, porB, porB2-C, forB2, vorB; pyruvate ferredoxin oxidoreductase delta subunit: porE; pyruvate ferredoxin oxidoreductase gamma subunit: forC, porC, vorCD.
  5-Fluoromuconolactone <=> 2-Maleylacetate. 5-Fluoromuconolactone + H2O <=> 2-Maleylacetate + Hydrofluoric acid (R08120, EC 3.1.1.45). Catalysed by carboxymethylenebutenolidase: NIDE2255.
  4-Fluoromuconolactone <=> 2-Maleylacetate. 4-Fluoromuconolactone + H2O <=> 2-Maleylacetate + Hydrofluoric acid (R08121, EC 3.1.1.45). Catalysed by carboxymethylenebutenolidase: NIDE2255.
  2,3,5-Trichlorodienelactone <=> 2,3,5-Trichloromaleylacetate. 2,3,5-Trichlorodienelactone + H2O <=> 2,3,5-Trichloromaleylacetate (R09136, EC 3.1.1.45). Catalysed by carboxymethylenebutenolidase: NIDE2255.
  3-Chloro-2-methyldienelactone <=> 3-Chloro-2-methylmaleylacetate. 3-Chloro-2-methyldienelactone + H2O <=> 3-Chloro-2-methylmaleylacetate (R09220, EC 3.1.1.45). Catalysed by carboxymethylenebutenolidase: NIDE2255.
  2-Chloro-5-methyl-cis-dienelactone <=> 2-Chloro-5-methylmaleylacetate. 2-Chloro-5-methyl-cis-dienelactone + H2O <=> 2-Chloro-5-methylmaleylacetate (R09222, EC 3.1.1.45). Catalysed by carboxymethylenebutenolidase: NIDE2255.
  5-Androstene-3,17-dione <=> Androstenedione (R09955, EC 5.3.3.1). Catalysed by steroid Delta-isomerase: NIDE1836.
  Methanesulfonic acid <=> Sulfite. Methanesulfonic acid + Reduced FMN + Oxygen <=> FMN + Sulfite + H2O + Formaldehyde (R10206, EC 1.14.14.34, 1.14.14.5). Catalysed by alkanesulfonate monooxygenase: NIDE2693.
  2,4-Dimethylphenol <=> 4-Hydroxy-3-methylbenzaldehyde. 2,4-Dimethylphenol + 4 Oxidized azurin + H2O <=> 4-Hydroxy-3-methylbenzaldehyde + 4 Reduced azurin + 4 H+ (R11194, EC 1.17.9.1). Catalysed by 4-cresol dehydrogenase (hydroxylating) flavoprotein subunit: pchF.

## Other genes on the map
  fdx (NIDE3559): 2Fe-2S ferredoxin [K04755]
  fdxB (NIDE4022): 2Fe-2S ferredoxin [K04755]

## Modules complete in this genome
  Pentose phosphate pathway (Pentose phosphate cycle) (M00004)
  Pentose phosphate pathway, oxidative phase, glucose-6P => ribulose-5P (M00006)
  Pentose phosphate pathway, non-oxidative phase, fructose-6P => ribose-5P (M00007)
  Assimilatory sulfate reduction, sulfate => H2S (M00176)
  Methylcitrate cycle (M00982)
